bin2.fa_assembly.RAST.mdl (vicru93/Community-scale-metabolic-modelling-in-AD): Arginine and proline metabolism
Organism: an organism or community that the file does not name
18 reactions and 21 genes.
The model file names no subsystems; reactions are grouped by the subsystem or pathway that their identifiers have in BiGG, VMH, KEGG or MetaCyc, so a group may be only a fragment of its pathway.

1. Acetyl-CoA:L-glutamate N-acetyltransferase (rxn00192_c0), EC 2.3.1.1
   Acetyl-CoA + L-Glutamate -> CoA + H+ + N-Acetyl-L-glutamate  (cytosol)
   Genes: bin2.fa_assembly.RAST.CDS.85 or (bin2.fa_assembly.RAST.CDS.247 and bin2.fa_assembly.RAST.CDS.247_mRNA)

2. N2-Acetyl-L-ornithine:L-glutamate N-acetyltransferase (rxn01636_c0), EC 2.3.1.35
   L-Glutamate + N-Acetylornithine <-> Ornithine + N-Acetyl-L-glutamate  (cytosol)
   Genes: bin2.fa_assembly.RAST.CDS.85

3. N2-Acetyl-L-ornithine amidohydrolase (rxn00469_c0), EC 3.5.1.14, 3.5.1.16
   H2O + N-Acetylornithine <-> Acetate + Ornithine  (cytosol)
   Genes: bin2.fa_assembly.RAST.CDS.125_mRNA and bin2.fa_assembly.RAST.CDS.125

4. N-acetyl-L-citrulline amidohydrolase (rxn15972_c0), EC 3.5.1.16
   H2O + N-Acetyl-L-citrulline <-> Acetate + Citrulline  (cytosol)
   Genes: bin2.fa_assembly.RAST.CDS.125_mRNA and bin2.fa_assembly.RAST.CDS.125

5. L-ornithine carboxy-lyase (putrescine-forming) (rxn00470_c0), EC 4.1.1.17
   Ornithine + H+ -> CO2 + Putrescine  (cytosol)

6. Carbamoyl-phosphate:L-ornithine carbamoyltransferase (rxn01019_c0), EC 2.1.3.3
   Ornithine + Carbamoylphosphate -> Phosphate + H+ + Citrulline  (cytosol)

7. ATP:N-acetyl-L-glutamate 5-phosphotransferase (rxn01917_c0), EC 2.7.2.8
   ATP + N-Acetyl-L-glutamate -> ADP + n-acetylglutamyl-phosphate  (cytosol)

8. N-acetyl-L-glutamate-5-semialdehyde:NADP+ 5-oxidoreductase (phosphrylating) (rxn02465_c0), EC 1.2.1.38
   NADPH + H+ + n-acetylglutamyl-phosphate -> NADP + Phosphate + 2-Acetamido-5-oxopentanoate  (cytosol)
   Genes: bin2.fa_assembly.RAST.CDS.38 and bin2.fa_assembly.RAST.CDS.38_mRNA

9. N2-Acetyl-L-ornithine:2-oxoglutarate aminotransferase (rxn01637_c0), EC 2.6.1.11
   L-Glutamate + 2-Acetamido-5-oxopentanoate -> 2-Oxoglutarate + N-Acetylornithine  (cytosol)

10. N-Methylimidazolidine-2,4-dione amidohydrolase (ATP-hydrolysing) (rxn02281_c0), EC 3.5.2.14
   2 H2O + ATP + N-Methylhydantoin -> ADP + Phosphate + 2 H+ + N-Carbamoylsarcosine  (cytosol)
   Genes: bin2.fa_assembly.RAST.CDS.1925_mRNA and bin2.fa_assembly.RAST.CDS.1925

11. L-Proline:NADP+ 5-oxidoreductase (rxn00931_c0), EC 1.5.1.2
   NADP + L-Proline <-> NADPH + 2 H+ + 1-Pyrroline-5-carboxylate  (cytosol)
   Genes: bin2.fa_assembly.RAST.CDS.1931_mRNA and bin2.fa_assembly.RAST.CDS.2355 and bin2.fa_assembly.RAST.CDS.1931 and bin2.fa_assembly.RAST.CDS.2355_mRNA

12. L-Proline:NAD+ 5-oxidoreductase (rxn00929_c0), EC 1.5.1.2
   NAD + L-Proline <-> NADH + 2 H+ + 1-Pyrroline-5-carboxylate  (cytosol)
   Genes: bin2.fa_assembly.RAST.CDS.1931_mRNA and bin2.fa_assembly.RAST.CDS.2355 and bin2.fa_assembly.RAST.CDS.1931 and bin2.fa_assembly.RAST.CDS.2355_mRNA

13. 4-Aminobutyraldehyde:NAD+ oxidoreductase (rxn01459_c0), EC 1.2.1.3
   H2O + NADP + 4-Aminobutanal -> NADPH + 2 H+ + GABA  (cytosol)
   Genes: bin2.fa_assembly.RAST.CDS.878 and bin2.fa_assembly.RAST.CDS.878_mRNA and bin2.fa_assembly.RAST.CDS.879 and bin2.fa_assembly.RAST.CDS.1351_mRNA and bin2.fa_assembly.RAST.CDS.1351 and bin2.fa_assembly.RAST.CDS.879_mRNA

14. 4-aminobutanal:NAD+ 1-oxidoreductase (rxn01851_c0), EC 1.2.1.19, 1.2.1.3, 1.2.1.-
   H2O + NAD + 4-Aminobutanal -> NADH + 2 H+ + GABA  (cytosol)
   Genes: bin2.fa_assembly.RAST.CDS.878 and bin2.fa_assembly.RAST.CDS.878_mRNA and bin2.fa_assembly.RAST.CDS.879 and bin2.fa_assembly.RAST.CDS.1351_mRNA and bin2.fa_assembly.RAST.CDS.1351 and bin2.fa_assembly.RAST.CDS.879_mRNA

15. L-glutamate-5-semialdehyde:NADP+ 5-oxidoreductase (phosphorylating) (rxn02373_c0), EC 1.2.1.41
   NADPH + H+ + L-Glutamyl 5-phosphate -> NADP + Phosphate + L-Glutamate5-semialdehyde  (cytosol)
   Genes: bin2.fa_assembly.RAST.CDS.1484_mRNA and bin2.fa_assembly.RAST.CDS.1484

16. L-glutamate 5-semialdehyde dehydratase (spontaneous) (rxn02374_c0)
   L-Glutamate5-semialdehyde -> H2O + H+ + 1-Pyrroline-5-carboxylate  (cytosol)

17. rxn05129 (rxn05129_c0)
   Phosphocreatine -> Phosphate + Creatinine  (cytosol)

18. 2,3-diketo-5-methylthio-1-phosphopentane degradation reaction (rxn08349_c0)
   3 H2O + 2 NAD + 2,3-diketo5-methylthio-1-phosphopentane -> 4-methylthio 2-oxobutyrate + 2 NADH + Phosphate + Formate + 4 H+  (cytosol)